One subsystem of AGORA2 Escherichia coli KTE98, a genome-scale metabolic model of Escherichia coli KTE98, version 2.01: 16 reactions and 18 genes.

1. ATP phosphoribosyltransferase, EC 2.4.2.17
   ATP + 5-Phospho-alpha-D-ribose 1-diphosphate -> Diphosphate + 1-(5-Phosphoribosyl)-ATP  (cytosol)
   Genes: 1182698.3.4199_1.peg

2. phosphoribosyl-ATP pyrophosphatase, EC 3.6.1.31
   H2O + 1-(5-Phosphoribosyl)-ATP -> H+ + Diphosphate + 1-(5-Phosphoribosyl)-AMP  (cytosol)
   Genes: 1182698.3.4206_5_4.peg

3. phosphoribosyl-AMP cyclohydrolase, EC 3.5.4.19
   H2O + 1-(5-Phosphoribosyl)-AMP -> 1-(5-Phosphoribosyl)-5-[(5-phosphoribosylamino)methylideneamino]imidazole-4-carboxamide  (cytosol)
   Genes: 1182698.3.4206_5_4.peg

4. 1-(5-phosphoribosyl)-5-[(5-phosphoribosylamino)methylideneamino)imidazole-4-carboxamide isomerase, EC 5.3.1.16
   1-(5-Phosphoribosyl)-5-[(5-phosphoribosylamino)methylideneamino]imidazole-4-carboxamide <-> 5-[(5-phospho-1-deoxyribulos-1-ylamino)methylideneamino]-1-(5-phosphoribosyl)imidazole-4-carboxamide  (cytosol)
   Genes: 1182698.3.4204_6.peg

5. Imidazole-glycerol-3-phosphate synthase, EC 2.4.2.-
   L-glutamine + 5-[(5-phospho-1-deoxyribulos-1-ylamino)methylideneamino]-1-(5-phosphoribosyl)imidazole-4-carboxamide -> 5-Amino-1-(5-Phospho-D-ribosyl)imidazole-4-carboxamide + D-erythro-1-(Imidazol-4-yl)glycerol 3-phosphate + L-glutamate + H+  (cytosol)
   Genes: 1182698.3.4203_7.peg

6. imidazoleglycerol-phosphate dehydratase, EC 4.2.1.19
   D-erythro-1-(Imidazol-4-yl)glycerol 3-phosphate -> H2O + 3-(Imidazol-4-yl)-2-oxopropyl phosphate  (cytosol)
   Genes: 1182698.3.4202_11_8.peg

7. Histidinol-phosphate aminotransferase (EC 2.6.1.9)
   2-Oxoglutarate + L-Histidinol phosphate <-> L-glutamate + 3-(Imidazol-4-yl)-2-oxopropyl phosphate  (cytosol)
   Genes: 1182698.3.4201_9.peg

8. formimidoylglutamase, EC 3.5.3.8
   N-Formimidoyl-L-glutamate + H2O + H+ -> Formamide + L-glutamate  (cytosol)
   Genes: A1WI_RS19650

9. histidinol-phosphatase, EC 3.1.3.15
   H2O + L-Histidinol phosphate -> L-Histidinol + phosphate  (cytosol)
   Genes: 1182698.3.4202_11_8.peg

10. histidinol dehydrogenase, EC 1.1.1.23
   H2O + L-Histidinol + 2 NAD+ -> 3 H+ + L-histidine + 2 NADH  (cytosol)
   Genes: 1182698.3.4200_15.peg

11. Histidine Decarboxylase, EC 4.1.1.22, 4.1.1.28
   H+ + L-histidine -> CO2 + Histamine  (cytosol)
   Genes: WP_001005579.1 or A1WI_RS19410

12. L-histidinol:NAD+ oxidoreductase
   L-Histidinol + NAD+ <-> H+ + L-Histidinal + NADH  (cytosol)
   Genes: (WP_016243252.1 or A1WI_RS03950) or (WP_016243252.1 or A1WI_RS03950)

13. L-histidinal:NAD+ oxidoreductase
   H2O + L-Histidinal + NAD+ -> 2 H+ + L-histidine + NADH  (cytosol)
   Genes: (A1WI_RS03950 or WP_016243252.1) or (WP_016243252.1 or A1WI_RS03950)

14. Imidazole Acetaldeyde Dehydrogenase, EC 1.2.1.3
   H2O + imidazole-4-acetaldehyde + NAD+ -> 2 H+ + imidazol-4-ylacetate + NADH  (cytosol)
   Genes: WP_000153502.1 or WP_000183976.1 or WP_000115972.1 or WP_001075686.1

15. iad[c] amidohydrolase, EC 3.5.1.4
   H2O + Indole-3-acetamide -> indole-3-acetate + Ammonium  (cytosol)
   Genes: A1WI_RS00070

16. N-Formyl-L-aspartate amidohydrolase
   H2O + N-Formyl-L-aspartate <-> L-aspartate + Formate  (cytosol)
   Genes: A1WI_RS05200

Subsystem: Histidine metabolism